A KEGG organism pathway
Organism: Brevibacillus sp. NSP2.1 (Prokaryotes > Bacteria > Bacilli > Brevibacillus)
Derived from the reference map by orthology, which does not show that the pathway is active here.
Only part of this genome's gene assignments is listed here.

[Genes]
* trpE (M655_015255): anthranilate synthase component I [K01657; EC 4.1.3.27]
* M655_019180: AMP-binding protein [K01897; EC 6.2.1.3]
* M655_021090: long-chain fatty acid--CoA ligase [K01897; EC 6.2.1.3]
* M655_021070: ABC transporter ATP-binding protein [K01996]
* M655_003450: branched-chain amino acid ABC transporter substrate-binding protein [K01999]
* M655_021075: ABC transporter substrate-binding protein [K01999]
* M655_024235: ABC transporter permease [K02054]
* secA (M655_003140): preprotein translocase subunit SecA [K03070; EC 7.4.2.8]
* secE (M655_026960): preprotein translocase subunit SecE [K03073]
* secG (M655_003560): preprotein translocase subunit SecG [K03075]
* secY (M655_026770): preprotein translocase subunit SecY [K03076]
* ffh (M655_011410): signal recognition particle subunit SRP54 [K03106; EC 3.6.5.4]
* ftsY (M655_011400): fused signal recognition particle receptor [K03110]
* yajC (M655_018215): preprotein translocase subunit YajC [K03210]
* yidC (M655_000805): YidC/Oxa1 family membrane protein insertase [K03217]
* hfq (M655_012145): host factor-I protein [K03666]
* spo0A (M655_015940): two-component system, response regulator, stage 0 sporulation protein A [K07699]
* M655_018770: ATP-binding cassette domain-containing protein [K10823]
* ribD (M655_005425): diaminohydroxyphosphoribosylaminopyrimidine deaminase / 5-amino-6-(5-phosphoribosylamino)uracil reductase [K11752; EC 3.5.4.26, 1.1.1.193]
* secD (M655_018185): SecD/SecF fusion protein [K12257]
* M655_007325: peptide ABC transporter substrate-binding protein [K15580]
* M655_025505: peptide ABC transporter substrate-binding protein [K15580]
* M655_015750: ABC transporter permease [K15581]
* M655_014325: ABC transporter ATP-binding protein [K15583]

Name of this pathway: Quorum sensing - Brevibacillus sp. NSP2.1
KEGG pathway brep02024
Class: Cellular Processes > Cellular community - prokaryotes

Quorum sensing (QS) is a regulatory system that allows bacteria to share information about cell density and adjust gene expression accordingly. All QS bacteria produce and release chemical signal molecules called autoinducers (AIs) that increase in concentration as a function of cell density. The most commonly studied AIs belong to one of the following three categories: acylated homoserine lactones, also referred to as AI-1, used by Gram-negative bacteria; peptide signals, used by Gram-positive bacteria; and AI-2, used by both Gram-negative and Gram-positive bacteria. QS can be divided into at least 4 steps: production of AIs by the bacterial cell; release of AIs, either actively or passively, into the surrounding environment; recognition of AIs by specific receptors; and leading to changes in gene regulation once they exceed a threshold concentration. The processes controlled by QS include virulence, competence, conjugation, antibiotic production, motility, sporulation, and biofilm formation.
